One subsystem of 1496.3136.PATRIC.KEGGprot.bhi (csbl/cdifficile_diet_interactions), a genome-scale metabolic model of an organism or community that the file does not name: 8 reactions and 9 genes.
The model file names no subsystems; reactions are grouped by the subsystem or pathway that their identifiers have in BiGG, VMH, KEGG or MetaCyc, so a group may be only a fragment of its pathway.
Gene identifiers with a prefix, such as cdf:CD630_26550, appear to be sequence matches in KEGG and can belong to other species.

- UDP-N-acetylmuramoyl-L-alanyl-D-glutamyl-L-lysine + ATP + Ala-Ala <-> UDP-N-acetylmuramoyl-L-alanyl-D-glutamyl-L-lysyl-D-alanyl-D-alanine + ADP + Phosphate + H+ in the cytosol. Udp-N-Acetylmuramoyl-L-Alanyl-D-Glutamyl-L-Lysine:Alanyl-D-Alanine Ligase (Adp-Forming) (EC 6.3.2.10), encoded by cdf:CD630_26550 or thu:AC731_011185 or dsf:UWK_01734 or halk:CUU95_12670.
- Bactoprenyl diphosphate + H2O -> Phosphate + 2 H+ + Undecaprenylphosphate in the cytosol. Undecaprenyl-diphosphate phosphohydrolase (EC 3.6.1.27), encoded by cdf:CD630_13320 or pdc:CDIF630_03270.
- UDPMurAc(oyl-L-Ala-D-gamma-Glu-L-Lys-D-Ala-D-Ala) + Undecaprenylphosphate <-> MurAc(oyl-L-Ala-D-gamma-Glu-L-Lys-D-Ala-D-Ala)-diphospho- undecaprenol + UMP in the cytosol. Udpmurac(Oyl-L-Ala-D-Gamma-Glu-L-Lys-D-Ala-D-Ala):Undecaprenyl-Phosphate Phospho-N-Acetylmuramoyl-Pentapeptide-Transferase (EC 2.7.8.13), encoded by pdc:CDIF630_02908.
- Undecaprenylphosphate + UDP-N-acetylmuramoyl-L-alanyl-D-glutamyl-6-carboxy-L-lysyl-D-alanyl- D-alanine <-> Undecaprenyl-diphospho-N-acetylmuramoyl-L-alanyl-D-glutamyl-meso-2-6-diaminopimeloyl-D-alanyl-D-alanine + UMP in the cytosol. Udp-N-Acetylmuramoyl-L-Alanyl-Gamma-D-Glutamyl-Meso-2,6-Diaminopimeloyl-D-Alanyl-D-Alanine:Undecaprenyl-Phosphate Phospho-N-Acetylmuramoyl-Pentapeptide-Transferase (EC 2.7.8.13), encoded by pdc:CDIF630_02908.
- Undecaprenyl-diphospho-N-acetylmuramoyl-L-alanyl-D-glutamyl-meso-2-6-diaminopimeloyl-D-alanyl-D-alanine + UDP-N-acetylglucosamine <-> Undecaprenyl-diphospho-N-acetylmuramoyl--N-acetylglucosamine-L-ala-D-glu-meso-2-6-diaminopimeloyl-D-ala-D-ala + UDP in the cytosol. Udp-N-Acetyl-D-Glucosamine:Undecaprenyl-Diphospho-N-Acetylmuramoyl-L-Alanyl-Gamma-D-Glutamyl-Meso-2,6-Diaminopimeloyl-D-Alanyl-D-Alanine 4-Beta-N-Acetylglucosaminlytransferase (EC 2.4.1.227), encoded by pdc:CDIF630_02905 or lxy:O159_16300.
- UDP-N-acetylglucosamine + MurAc(oyl-L-Ala-D-gamma-Glu-L-Lys-D-Ala-D-Ala)-diphospho- undecaprenol <-> Undecaprenyl-diphospho-N-acetylmuramoyl-(N-acetylglucosamine)-L-alanyl-gamma-D-glutamyl-L-lysyl-D-alanyl-D-alanine + UDP in the cytosol. Udp-N-Acetyl-D-Glucosamine:N-Acetyl-Alpha-D-Muramyl(Oyl-L-Ala-Gamma-D-Glu-L-Lys-D-Ala-D-Ala)-Diphosphoundecaprenol 4-Beta-N-Acetylglucosaminlytransferase (EC 2.4.1.227), encoded by pdc:CDIF630_02905 or lxy:O159_16300.
- ATP + L-Lysine + UDP-N-acetylmuramoyl-L-alanyl-D-glutamate -> UDP-N-acetylmuramoyl-L-alanyl-gamma-D-glutamyl-L-lysine + ADP + Phosphate + H+ in the cytosol. UDP-N-acetylmuramoyl-L-alanyl-D-glutamate:L-lysine ligase (EC 6.3.2.7), no gene assigned.
- ATP + Ala-Ala + UDP-N-acetylmuramoyl-L-alanyl-gamma-D-glutamyl-L-lysine -> UDPMurAc(oyl-L-Ala-D-gamma-Glu-L-Lys-D-Ala-D-Ala) + ADP + Phosphate + H+ in the cytosol. UDP-N-acetylmuramoyl-L-alanyl-D-glutamyl-L-lysine:alanyl-D-alanine (EC 6.3.2.10), no gene assigned.

Subsystem: Peptidoglycan biosynthesis